Sulfur metabolism in Saccharomyces cerevisiae S288C
Subsystem of The Consensus Genome-Scale Metabolic Model of Yeast (hongzhonglu/digital_cell_course), a genome-scale metabolic model of Saccharomyces cerevisiae S288C. It holds 14 reactions and 12 genes.

reaction | equation | compartment | EC | gene rule | PMID
thiosulfate:cyanide sulfurtranserase | hydrogen cyanide + thiosulfate <=> 2 H+ + sulphite + thiocyanate | mitochondrion | 2.8.1.1, 2.8.1.- | TUM1 or RDL1 or RDL2 | -
hypotaurine:NAD+ oxidoreductase | H2O + NAD + hypotaurine => H+ + NADH + taurine | cytoplasm | 1.8.1.3 | - | -
taurine dioxygenase | 2-oxoglutarate + oxygen + taurine => aminoacetaldehyde + carbon dioxide + H+ + succinate + sulphite | cytoplasm | 1.14.11.- | JLP1 | 10482536
alkanesulfonate dioxygenase | 2-oxoglutarate + oxygen + alkanesulfonate <=> aminoacetaldehyde + carbon dioxide + succinate + sulphite | cytoplasm | - | JLP1 | -
sulfite reductase (NADPH2) | 4 H+ + 3 NADPH + sulphite => 3 H2O + hydrogen sulfide + 3 NADP(+) | cytoplasm | 1.8.1.2 | MET10 and MET5 | -
Hydrogen sulfide oxidation | hydrogen sulfide + 2 oxygen => H+ + sulphate | cytoplasm | - | - | -
sulfate adenylyltransferase (ADP) | ADP + H+ + sulphate => 5'-adenylyl sulfate + phosphate | cytoplasm | 2.7.7.5, 2.7.7.53 | APA1 | 2556364
adenylyl-sulfate kinase | 5'-adenylyl sulfate + ATP => 3'-phospho-5'-adenylyl sulfate + ADP + H+ | cytoplasm | 2.7.1.25 | MET14 | 1654509
phosphoadenylyl-sulfate reductase (thioredoxin) | 3'-phospho-5'-adenylyl sulfate + TRX1 => adenosine 3',5'-bismonophosphate + H+ + sulphite + TRX1 disulphide | cytoplasm | 1.8.4.8 | (TRX2 and MET16) or (TRX1 and MET16) | 2203779
3',5'-bisphosphate nucleotidase | adenosine 3',5'-bismonophosphate + H2O => AMP + phosphate | cytoplasm | 3.1.3.7 | MET22 | 7809627
3-mercaptopyruvate sulfurtransferase | TRX1 + 3-mercaptopyruvate <=> hydrogen sulfide + pyruvate + TRX1 disulphide | cytoplasm | 2.8.1.2 | TUM1 | -
trithionate thiosulfohydrolase | H2O + trithionate <=> sulphate + thiosulfate | cytoplasm | 3.12.1.1 | - | -
FMNH2-dependent alkanesulfonate monooxygenase | FMNH2 + oxygen + 2-hydroxyethane-1-sulfonate => FMN + glycolaldehyde + 2 H+ + H2O + sulphite | cytoplasm | 1.14.14.5 | - | -
L-cysteine:2-oxoglutarate aminotransferase | 2-oxoglutarate + L-cysteine <=> L-glutamate + 3-mercaptopyruvate | cytoplasm | 2.6.1.1 | - | -

Genes: MET22, MET14, TRX2, MET16, TRX1, APA1, MET10, MET5, JLP1, TUM1, RDL1, RDL2